HepG2model (SysBioChalmers/EnzymeConstrained_humanModels): prostaglandin biosynthesis
Organism: Homo sapiens
18 reactions and 24 genes.

1. HMR_1313, EC 5.3.99.5
   prostaglandin H2 → thromboxane A2  (endoplasmic reticulum)
   Genes: TBXAS1

2. HMR 1321 (HMR_1321), EC 4.2.1.-
   H2O + prostaglandin A2 ⇌ prostaglandin E2  (cytosol)
   Genes: RPP14 or SCARF2

3. (5Z, 13E)- (15S)-9Alpha, 11Alpha, 15-Trihydroxyprosta-5, 13-Dienoate:NADP+ 11-Oxidoreductase (HMR_1329), EC 1.1.1.188
   H+ + NADPH + prostaglandin D2 ⇌ NADP+ + prostaglandin F2alpha  (cytosol)
   Genes: AKR1C3

4. HMR 1325 (HMR_1325), EC 1.1.1.188
   NAD+ + prostaglandin F2alpha → H+ + NADH + prostaglandin H2  (cytosol)
   Genes: AKR1C3

5. HMR_1312, EC 5.3.99.3
   prostaglandin H2 → prostaglandin E2  (cytosol)
   Genes: PTGES3 or PTGES2

6. HMR_1339, EC 5.3.99.5
   12(S)-HHT + malonic-dialdehyde ⇌ prostaglandin H2  (cytosol)
   Genes: TBXAS1

7. HMR_1326, EC 1.1.1.188
   NADP+ + prostaglandin F2alpha → H+ + NADPH + prostaglandin H2  (cytosol)
   Genes: AKR1C3

8. HMR_1327, EC 1.1.1.184, 1.1.1.189
   NADP+ + prostaglandin F2alpha → H+ + NADPH + prostaglandin E2  (cytosol)
   Genes: DHRS4 or CBR1 or AKR1C3

9. HMR_1347, EC 3.5.1.99
   2-arachidonoylglycerol + H2O ⇌ arachidonate + glycerol  (cytosol)
   Genes: FAAH

10. HMR_1367, EC 1.1.1.188, 2.5.1.18
   GSH + prostaglandin J2 ⇌ S-(PGJ2)-glutathione  (cytosol)
   Genes: MGST1 or GSTO2 or MGST2 or GSTZ1 or GSTM1 or GSTM3 or MGST3 or GSTO1 or GSTM4 or GSTA4 or GSTT1 or AKR1C3 or GSTK1 or GSTM2 or GSTA1 or GSTA2

11. HMR_1370, EC 2.5.1.18
   GSH + prostaglandin A2 ⇌ S-(PGA2)-glutathione  (cytosol)
   Genes: MGST1 or GSTO2 or MGST2 or GSTZ1 or GSTM1 or GSTM3 or MGST3 or GSTO1 or GSTM4 or GSTA4 or GSTT1 or GSTK1 or GSTM2 or GSTA1 or GSTA2

12. HMR_1379, EC 2.5.1.18
   delta-12-prostaglandin J2 + GSH ⇌ S-(9-deoxy-delta9,12-PGD2)-glutathione  (cytosol)
   Genes: MGST1 or GSTO2 or MGST2 or GSTZ1 or GSTM1 or GSTM3 or MGST3 or GSTO1 or GSTM4 or GSTA4 or GSTT1 or GSTK1 or GSTM2 or GSTA1 or GSTA2

13. HMR_1382, EC 1.1.1.188
   H+ + NADPH + S-(9-deoxy-delta9,12-PGD2)-glutathione ⇌ NADP+ + S-(11-OH-9-deoxy-delta9,12-PGD2)-glutathione  (cytosol)
   Genes: AKR1C3

14. HMR_1384, EC 2.5.1.18
   9-deoxy-delta12-PGD2 + GSH ⇌ S-(9-deoxy-delta12-PGD2)-glutathione  (cytosol)
   Genes: MGST1 or GSTO2 or MGST2 or GSTZ1 or GSTM1 or GSTM3 or MGST3 or GSTO1 or GSTM4 or GSTA4 or GSTT1 or GSTK1 or GSTM2 or GSTA1 or GSTA2

15. HMR_1387, EC 1.1.1.188
   H+ + NADPH + S-(9-deoxy-delta12-PGD2)-glutathione ⇌ NADP+ + S-(11-hydroxy-9-deoxy-delta12-PGD2)-glutathione  (cytosol)
   Genes: AKR1C3

16. HMR_1395, EC 4.2.1.-
   H2O + prostaglandin A1 ⇌ prostaglandin E1  (cytosol)
   Genes: RPP14 or SCARF2

17. HMR_1394, EC 5.3.99.3
   prostaglandin E1 ⇌ prostaglandin H1  (cytosol)
   Genes: PTGES3 or PTGES2

18. HMR_1398, EC 2.5.1.18
   GSH + prostaglandin A1 ⇌ S-(PGA1)-glutathione  (cytosol)
   Genes: MGST1 or GSTO2 or MGST2 or GSTZ1 or GSTM1 or GSTM3 or MGST3 or GSTO1 or GSTM4 or GSTA4 or GSTT1 or GSTK1 or GSTM2 or GSTA1 or GSTA2

Genes: PTGES3, PTGES2, TBXAS1, RPP14, SCARF2, AKR1C3, DHRS4, CBR1, FAAH, MGST1, GSTO2, MGST2, GSTZ1, GSTM1, GSTM3, MGST3, GSTO1, GSTM4, GSTA4, GSTT1, GSTK1, GSTM2, GSTA1, GSTA2